# Glycerophospholipid metabolism - Methanosarcina mazei Tuc01
KEGG pathway mmaz00564
Organism: Methanosarcina mazei Tuc01 (Prokaryotes > Archaea > Methanobacteriota > Methanosarcina)
Genes are placed on KEGG's reference pathway by orthology. The organism may not use every step.
Only part of this genome's gene assignments is listed here.
Class: Metabolism > Lipid metabolism

[Reactions]
Phosphatidylserine => Phosphatidylethanolamine. Phosphatidylserine <=> Phosphatidylethanolamine + CO2 (R02055, EC 4.1.1.65). Catalysed by phosphatidylserine decarboxylase: MmTuc01_1460.
Glycerone phosphate => sn-Glycerol 1-phosphate. sn-Glycerol 1-phosphate + NAD+ <=> Glycerone phosphate + NADH + H+ (R05679, EC 1.1.1.261). Catalysed by glycerol-1-phosphate dehydrogenase [NAD(P)+]: MmTuc01_0596.
sn-Glycerol 1-phosphate => 3-(O-Geranylgeranyl)-sn-glycerol 1-phosphate. Geranylgeranyl diphosphate + sn-Glycerol 1-phosphate <=> Diphosphate + 3-(O-Geranylgeranyl)-sn-glycerol 1-phosphate (R04158, EC 2.5.1.41). Catalysed by phosphoglycerol geranylgeranyltransferase: MmTuc01_0970.
3-(O-Geranylgeranyl)-sn-glycerol 1-phosphate => 2,3-Bis-(O-geranylgeranyl)-sn-glycerol 1-phosphate. Geranylgeranyl diphosphate + 3-(O-Geranylgeranyl)-sn-glycerol 1-phosphate <=> Diphosphate + 2,3-Bis-(O-geranylgeranyl)-sn-glycerol 1-phosphate (R04520, EC 2.5.1.42). Catalysed by geranylgeranylglycerol-phosphate geranylgeranyltransferase: MmTuc01_2144.
2,3-Bis-(O-geranylgeranyl)-sn-glycerol 1-phosphate => CDP-2,3-bis-(O-geranylgeranyl)-sn-glycerol. CTP + 2,3-Bis-(O-geranylgeranyl)-sn-glycerol 1-phosphate <=> Diphosphate + CDP-2,3-bis-(O-geranylgeranyl)-sn-glycerol (R08966, EC 2.7.7.67). Catalysed by CDP-2,3-bis-(O-geranylgeranyl)-sn-glycerol synthase: MmTuc01_0153.
CDP-2,3-bis-(O-geranylgeranyl)-sn-glycerol => 2,3-Bis-(O-geranylgeranyl)-sn-glycero-1-phospho-L-serine. CDP-2,3-bis-(O-geranylgeranyl)-sn-glycerol + L-Serine <=> CMP + 2,3-Bis-(O-geranylgeranyl)-sn-glycero-1-phospho-L-serine (R10255, EC 2.7.8.38). Catalysed by archaetidylserine synthase: MmTuc01_1461.
2,3-Bis-(O-geranylgeranyl)-sn-glycerol 1-phosphate => 2,3-Bis-(O-phytanyl)-sn-glycerol 1-phosphate. 2,3-Bis-(O-phytanyl)-sn-glycerol 1-phosphate + 8 NAD+ <=> 2,3-Bis-(O-geranylgeranyl)-sn-glycerol 1-phosphate + 8 NADH + 8 H+ (R10325, EC 1.3.1.101). Catalysed by digeranylgeranylglycerophospholipid reductase: MmTuc01_0739, MmTuc01_2550, MmTuc01_3399.
2,3-Bis-(O-geranylgeranyl)-sn-glycerol 1-phosphate => 2,3-Bis-(O-phytanyl)-sn-glycerol 1-phosphate. 2,3-Bis-(O-phytanyl)-sn-glycerol 1-phosphate + 8 NADP+ <=> 2,3-Bis-(O-geranylgeranyl)-sn-glycerol 1-phosphate + 8 NADPH + 8 H+ (R10326, EC 1.3.1.101). Catalysed by digeranylgeranylglycerophospholipid reductase: MmTuc01_0739, MmTuc01_2550, MmTuc01_3399.
2,3-Bis-(O-geranylgeranyl)-sn-glycerol 1-phosphate => 2,3-Bis-(O-phytanyl)-sn-glycerol 1-phosphate. 2,3-Bis-(O-phytanyl)-sn-glycerol 1-phosphate + Acceptor <=> 2,3-Bis-(O-geranylgeranyl)-sn-glycerol 1-phosphate + Reduced acceptor (R10331, EC 1.3.7.11). Catalysed by digeranylgeranylglycerophospholipid reductase: MmTuc01_0739, MmTuc01_2550, MmTuc01_3399.
Glycerone phosphate => sn-Glycerol 1-phosphate. sn-Glycerol 1-phosphate + NADP+ <=> Glycerone phosphate + NADPH + H+ (R05680, EC 1.1.1.261). Catalysed by glycerol-1-phosphate dehydrogenase [NAD(P)+]: MmTuc01_0596.
